SRR9206439.asm1 (Gibbons-Lab/2021_microbiome_course_data): Polyprenyl Metabolism
Organism: an organism or community that the file does not name
8 reactions and 4 genes.
The model file names no subsystems; reactions are grouped by the subsystem or pathway that their identifiers have in BiGG, VMH, KEGG or MetaCyc, so a group may be only a fragment of its pathway.

1. HMEDS
   2-C-methyl-D-erythritol 2,4-cyclodiphosphate + 2 Reduced ferredoxin => 2 Oxidized ferredoxin + H2O + Hmbpp c  (cytosol)
   Genes: k141_17_2

2. HMEDR
   2 H+ + Hmbpp c + NADH => H2O + Isopentenyl diphosphate + NAD+  (cytosol)
   Genes: k141_108_228

3. DCPDPS
   Farnesyl diphosphate + 7 Isopentenyl diphosphate => (E,E,E,E,E,E,E,Z,Z) Decaprenyl diphosphate + 7 Diphosphate  (cytosol)

4. UDPDPS2
   (E,E,E,E,E,E,E,Z,Z) Decaprenyl diphosphate + Isopentenyl diphosphate + H+ => Diphosphate + Undecaprenyl diphosphate  (cytosol)
   Genes: k141_55_20

5. Decaprenyl synthase (DPPS), EC 2.5.1.91
   Farnesyl diphosphate + 7 Isopentenyl diphosphate => All trans Decaprenyl diphosphate + 7 Diphosphate  (cytosol)
   Genes: k141_54_6 or k141_55_20

6. Undecaprenyl-diphosphate synthase (UDPDPS)
   All trans Decaprenyl diphosphate + Isopentenyl diphosphate + H+ => Diphosphate + Undecaprenyl diphosphate  (cytosol)
   Genes: k141_55_20

7. IPDPUDCT
   Geranylgeranyl diphosphate + 7 Isopentenyl diphosphate + H+ => 7 Diphosphate + Undecaprenyl diphosphate  (cytosol)
   Genes: k141_55_20

8. 2C-methyl-D-erythritol 2,4 cyclodiphosphate dehydratase (MECDPDH)
   2-C-methyl-D-erythritol 2,4-cyclodiphosphate + H+ => 1-hydroxy-2-methyl-2-(E)-butenyl 4-diphosphate + H2O  (cytosol)
   Genes: k141_17_2

Genes: k141_54_6, k141_55_20, k141_108_228, k141_17_2